Pathway: Tyrosine metabolism - Rhizobium etli CIAT 652
KEGG pathway rec00350
Organism: Rhizobium etli CIAT 652 (Prokaryotes > Bacteria > Alphaproteobacteria > Rhizobium)
Genes are placed on KEGG's reference pathway by orthology. The organism may not use every step.
Class: Metabolism > Amino acid metabolism

Tyrosine degradation, tyrosine => homogentisate (module M00044, complete in this genome)
1) L-Tyrosine <=> 3-(4-Hydroxyphenyl)pyruvate. L-Tyrosine + 2-Oxoglutarate <=> 3-(4-Hydroxyphenyl)pyruvate + L-Glutamate (R00734, EC 2.6.1.1, 2.6.1.57, 2.6.1.9). Catalysed by aspartate aminotransferase: aatAch (RHECIAT_CH0003154), aatAc (RHECIAT_PC0000620); histidinol-phosphate aminotransferase: hisCb (RHECIAT_PB0000278), hisCch3 (RHECIAT_CH0004298), hisCch1 (RHECIAT_CH0001429), hisCch2 (RHECIAT_CH0004081); aromatic-amino-acid transaminase: RHECIAT_PC0000466.
2) 3-(4-Hydroxyphenyl)pyruvate => Homogentisate. 3-(4-Hydroxyphenyl)pyruvate + Oxygen <=> Homogentisate + CO2 (R02521, EC 1.13.11.27). Catalysed by 4-hydroxyphenylpyruvate dioxygenase: RHECIAT_CH0001826.
3) Homogentisate => 4-Maleylacetoacetate. Homogentisate + Oxygen <=> 4-Maleylacetoacetate (R02519, EC 1.13.11.5). Catalysed by homogentisate 1,2-dioxygenase: hmgA (RHECIAT_CH0001827).
4) 4-Maleylacetoacetate <=> 4-Fumarylacetoacetate (R03181, EC 5.2.1.2). Catalysed by maleylacetoacetate isomerase: RHECIAT_CH0002509, maiA (RHECIAT_CH0001829).
5) 4-Fumarylacetoacetate => Acetoacetate + Fumarate. Acetoacetate + Fumarate <=> 4-Fumarylacetoacetate + H2O (R01364, EC 3.7.1.2). Catalysed by fumarylacetoacetate (FAA) hydrolase: RHECIAT_CH0001828.

Further reactions
* Tyramine => 4-Hydroxyphenylacetaldehyde. Tyramine + H2O + Oxygen <=> 4-Hydroxyphenylacetaldehyde + Ammonia + Hydrogen peroxide (R02382, EC 1.4.3.4). Catalysed by monoamine oxidase: RHECIAT_PA0000322.
* 3-Fumarylpyruvate => Pyruvate + Fumarate. 3-Fumarylpyruvate + H2O <=> Fumarate + Pyruvate (R01085, EC 3.7.1.20). Catalysed by fumarylpyruvate hydrolase: RHECIAT_CH0002838.
* 4-Hydroxyphenylacetaldehyde => 4-Hydroxyphenylethanol. 4-Hydroxyphenylethanol + NAD+ <=> 4-Hydroxyphenylacetaldehyde + NADH + H+ (R04304, EC 1.1.1.90). Catalysed by aryl-alcohol dehydrogenase: RHECIAT_PB0000141, RHECIAT_PC0000920, RHECIAT_PB0000147.
* 2,4-Dihydroxyhept-2-enedioate => Succinate semialdehyde. Succinate semialdehyde + Pyruvate <=> 2,4-Dihydroxyhept-2-enedioate (R01647, EC 4.1.2.52). Catalysed by 4-hydroxy-2-oxoheptanedioate aldolase: RHECIAT_PA0000256.
* Succinate semialdehyde => Succinate. Succinate semialdehyde + NAD+ + H2O <=> Succinate + NADH + H+ (R00713, EC 1.2.1.16). Catalysed by succinate-semialdehyde dehydrogenase / glutarate-semialdehyde dehydrogenase: gabDb (RHECIAT_PB0000116), gabDc (RHECIAT_PC0000544), gabDch (RHECIAT_CH0000096), RHECIAT_CH0002205.
* Succinate semialdehyde => Succinate. Succinate semialdehyde + NADP+ + H2O <=> Succinate + NADPH + H+ (R00714, EC 1.2.1.16, 1.2.1.79). Catalysed by succinate-semialdehyde dehydrogenase / glutarate-semialdehyde dehydrogenase: gabDb, gabDc, gabDch, RHECIAT_CH0002205.
* Dopamine => 3,4-Dihydroxyphenylacetaldehyde. Dopamine + H2O + Oxygen <=> 3,4-Dihydroxyphenylacetaldehyde + Ammonia + Hydrogen peroxide (R04300, EC 1.4.3.4). Catalysed by monoamine oxidase: RHECIAT_PA0000322.
* 3-Methoxytyramine => 3-Methoxy-4-hydroxyphenylacetaldehyde. 3-Methoxytyramine + H2O + Oxygen <=> 3-Methoxy-4-hydroxyphenylacetaldehyde + Hydrogen peroxide + Ammonia (R04890, EC 1.4.3.4). Catalysed by monoamine oxidase: RHECIAT_PA0000322.
* L-Noradrenaline => 3,4-Dihydroxymandelaldehyde. L-Noradrenaline + H2O + Oxygen <=> 3,4-Dihydroxymandelaldehyde + Ammonia + Hydrogen peroxide (R02532, EC 1.4.3.4). Catalysed by monoamine oxidase: RHECIAT_PA0000322.
* L-Normetanephrine => 3-Methoxy-4-hydroxyphenylglycolaldehyde. L-Normetanephrine + H2O + Oxygen <=> 3-Methoxy-4-hydroxyphenylglycolaldehyde + Ammonia + Hydrogen peroxide (R04893, EC 1.4.3.4). Catalysed by monoamine oxidase: RHECIAT_PA0000322.
* L-Adrenaline => 3,4-Dihydroxymandelaldehyde. L-Adrenaline + H2O + Oxygen <=> 3,4-Dihydroxymandelaldehyde + Methylamine + Hydrogen peroxide (R02919, EC 1.4.3.4). Catalysed by monoamine oxidase: RHECIAT_PA0000322.
* L-Metanephrine => 3-Methoxy-4-hydroxyphenylglycolaldehyde. L-Metanephrine + H2O + Oxygen <=> 3-Methoxy-4-hydroxyphenylglycolaldehyde + Hydrogen peroxide + Methylamine (R04894, EC 1.4.3.4). Catalysed by monoamine oxidase: RHECIAT_PA0000322.
* 3,4-Dihydroxyphenylethyleneglycol <=> 3,4-Dihydroxymandelaldehyde. 3,4-Dihydroxyphenylethyleneglycol + NAD+ <=> 3,4-Dihydroxymandelaldehyde + NADH + H+ (R04880, EC 1.1.1.1). Catalysed by alcohol dehydrogenase: RHECIAT_CH0001280, RHECIAT_CH0002313, RHECIAT_CH0002576; S-(hydroxymethyl)glutathione dehydrogenase / alcohol dehydrogenase: adhCc (RHECIAT_PC0000584), adhCch (RHECIAT_CH0002337); alcohol dehydrogenase, propanol-preferring: RHECIAT_PB0000039.

Modules complete in this genome
* Tyrosine degradation, tyrosine => homogentisate (M00044)
